AGORA2 Pseudomonas putida S16: Glycerophospholipid metabolism (part 1 of 2)
Organism: Pseudomonas putida S16
182 reactions and 29 genes.
Reactions are grouped by the subsystem they have in other AGORA2 strains.

- 14-methyl-hexa-decanoyl-ACP + Coenzyme A ⇌ acyl carrier protein + fa12coa,Anteiso-C17:0 CoA Anteisoheptadecanoyl-CoA in the cytoplasm. 14-methyl-hexa-decanoyl-ACP[acyl-carrier-protein] transferase (EC 2.3.1.180), encoded by PPS_RS07965 or PPS_RS15325.
- 2-methylbutanoyl-CoA(4-) + acyl carrier protein ⇌ 2-methylbutanoyl-ACP,2-methylbutyryl-ACP + Coenzyme A in the cytoplasm. 2-methylbutanoyl-CoA[acyl-carrier-protein] transferase (EC 2.3.1.180), encoded by PPS_RS07965 or PPS_RS15325.
- 12-methyl-tetra-decanoyl-ACP + Coenzyme A ⇌ acyl carrier protein + fa4coa,Anteiso-C15:0 CoA Anteisopentadecanoyl-CoA in the cytoplasm. 12-methyl-tetra-decanoyl-ACP[acyl-carrier-protein] transferase (EC 2.3.1.180), encoded by PPS_RS15325 or PPS_RS07965.
- acyl carrier protein + isobutyryl-CoA(4-) ⇌ 2-methylpropionyl-ACP,isobutyryl-ACP + Coenzyme A in the cytoplasm. 2-methylpropionyl-CoA[acyl-carrier-protein] transferase (EC 2.3.1.180), encoded by PPS_RS07965 or PPS_RS15325.
- 14-methyl-pentadecanoyl-ACP + Coenzyme A ⇌ acyl carrier protein + fa6coa,Iso-C16:0 CoA Isohexadecanoyl-CoA in the cytoplasm. 14-methyl-pentadecanoyl-ACP[acyl-carrier-protein] transferase (EC 2.3.1.180), encoded by PPS_RS07965 or PPS_RS15325.
- 15-methyl-hexa-decanoyl-ACP + Coenzyme A ⇌ acyl carrier protein + fa11coa, Iso-C17:0 CoA Isoheptadecanoyl-CoA in the cytoplasm. 15-methyl-hexa-decanoyl-ACP[acyl-carrier-protein] transferase (EC 2.3.1.180), encoded by PPS_RS15325 or PPS_RS07965.
- 13-methyl-tetra-decanoyl-ACP + Coenzyme A ⇌ acyl carrier protein + fa3coa,Iso-C15:0 CoA Isopentadecanoyl-CoA in the cytoplasm. 13-methyl-tetra-decanoyl-ACP[acyl-carrier-protein] transferase (EC 2.3.1.180), encoded by PPS_RS07965 or PPS_RS15325.
- 12-methyl-tridecanoyl-ACP + Coenzyme A ⇌ acyl carrier protein + fa1coa,Iso-C14:0 CoA Isotetradecanoyl-CoA in the cytoplasm. 12-methyl-tridecanoyl-ACP[acyl-carrier-protein] transferase (EC 2.3.1.180), encoded by PPS_RS15325 or PPS_RS07965.
- acyl carrier protein + Isovaleryl-CoA ⇌ 3-methylbutanoyl-ACP,isovaleryl-ACP + Coenzyme A in the cytoplasm. 3-methylbutanoyl-CoA[acyl-carrier-protein] transferase (EC 2.3.1.180), encoded by PPS_RS07965 or PPS_RS15325.
- Coenzyme A + Palmitoyl-ACP (n-C16:0ACP) ⇌ acyl carrier protein + Palmitoyl-CoA (n-C16:0CoA) in the cytoplasm. hexadecanoyl-ACP[acyl-carrier-protein] transferase (EC 2.3.1.180), encoded by PPS_RS15325 or PPS_RS07965.
- Coenzyme A + Octadecanoyl-ACP (n-C18:0ACP) ⇌ acyl carrier protein + Stearoyl-CoA (n-C18:0CoA) in the cytoplasm. stearyl-ACP[acyl-carrier-protein] transferase (EC 2.3.1.180), encoded by PPS_RS07965 or PPS_RS15325.
- Coenzyme A + Myristoyl-ACP (n-C14:0ACP) ⇌ acyl carrier protein + Tetradecanoyl-CoA (n-C14:0CoA) in the cytoplasm. tetradecanoyl-ACP[acyl-carrier-protein] transferase (EC 2.3.1.180), encoded by PPS_RS07965 or PPS_RS15325.
- 1-tetradecanoyl-sn-glycerol 3-phosphate + Tetradecanoyl-CoA (n-C14:0CoA) → Coenzyme A + 1,2-ditetradecanoyl-sn-glycerol 3-phosphate in the cytoplasm. myristoyl-1-acylglycerol-3-phosphate O-acyltransferase (EC 2.3.1.51), encoded by PPS_RS22260 or PPS_RS00095 or PPS_RS23225 or PPS_RS07630.
- CTP + proton + 1,2-ditetradecanoyl-sn-glycerol 3-phosphate → CDP-1,2-ditetradecanoylglycerol + Diphosphate in the cytoplasm. CDP-diacylglycerol synthetase (n-C14:0) (EC 2.7.7.41), encoded by PPS_RS06080 or PPS_RS23230.
- CDP-1,2-ditetradecanoylglycerol + Glycerol 3-phosphate → CMP + proton + Phosphatidylglycerophosphate (ditetradecanoyl, n-C14:0) in the cytoplasm. Phosphatidylglycerol synthase (n-C14:0) (EC 2.7.8.5), encoded by PPS_RS23205 or PPS_RS18135.
- Water + Phosphatidylglycerophosphate (ditetradecanoyl, n-C14:0) → Phosphatidylglycerol (ditetradecanoyl, n-C14:0) + hydrogenphosphate in the cytoplasm. phosphatidylglycerol phosphate phosphatase (n-C14:0) (EC 3.1.3.27), encoded by PPS_RS02660.
- 2 Phosphatidylglycerol (ditetradecanoyl, n-C14:0) ⇌ cardiolipin (tetratetradecanoyl, n-C14:0) + Glycerol in the cytoplasm. myristoyl-cardiolipin synthase (EC 2.7.8.-), encoded by PPS_RS13980 or PPS_RS22230 or PPS_RS26425 or PPS_RS26850.
- 2 Phosphatidylglycerol (dihexadecanoyl, n-C16:0) ⇌ cardiolipin (tetrahexadecanoyl, n-C16:0) + Glycerol in the cytoplasm. palmitoyl-cardiolipin synthase (EC 2.7.8.-), encoded by PPS_RS13980 or PPS_RS26850 or PPS_RS26425 or PPS_RS22230.
- 2 Phosphatidylglycerol (dioctadecanoyl, n-C18:0) ⇌ cardiolipin (tetraoctadecanoyl, n-C18:0) + Glycerol in the cytoplasm. stearoyl-cardiolipin synthase (EC 2.7.8.-), encoded by PPS_RS13980 or PPS_RS26425 or PPS_RS26850 or PPS_RS22230.
- 2 Phosphatidylglycerol (12-methyl-tetradecanoyl, anteiso-C15) ⇌ cardiolipin (12-methyl-tetradecanoyl, anteiso-C15) + Glycerol in the cytoplasm. anteisopentadecanoyl-cardiolipin synthase (EC 2.7.8.-), encoded by PPS_RS13980 or PPS_RS22230 or PPS_RS26850 or PPS_RS26425.
- 2 Phosphatidylglycerol (14-methyl-hexadecanoyl, anteiso-C17) ⇌ cardiolipin (14-methyl-hexadecanoyl, anteiso-C17) + Glycerol in the cytoplasm. anteisoheptadecanoyl-cardiolipin synthase (EC 2.7.8.-), encoded by PPS_RS13980 or PPS_RS26850 or PPS_RS26425 or PPS_RS22230.
- 2 Phosphatidylglycerol (12-methyltridecanoyl, iso-C14) ⇌ cardiolipin (12-methyl-tridecanoyl, iso-C14) + Glycerol in the cytoplasm. isotetradecanoyl-cardiolipin synthase (EC 2.7.8.-), encoded by PPS_RS13980 or PPS_RS26425 or PPS_RS26850 or PPS_RS22230.
- 2 Phosphatidylglycerol (13-methyltetradecanoyl, iso-C15) ⇌ cardiolipin (13-methyl-tetradecanoyl, iso-C15) + Glycerol in the cytoplasm. isopentadecanoyl-cardiolipin synthase (EC 2.7.8.-), encoded by PPS_RS22230 or PPS_RS26425 or PPS_RS26850 or PPS_RS13980.
- 2 Phosphatidylglycerol (14-methylpentadecanoyl, iso-C16) ⇌ cardiolipin (14-methyl-pentadecanoyl, iso-C16) + Glycerol in the cytoplasm. isohexadecanoyl-cardiolipin synthase (EC 2.7.8.-), encoded by PPS_RS22230 or PPS_RS26850 or PPS_RS26425 or PPS_RS13980.
- 2 Phosphatidylglycerol (15-methyl-hexadecanoyl, iso-C17) ⇌ cardiolipin (15-methyl-hexadecanoyl, iso-C17) + Glycerol in the cytoplasm. isoheptadecanoyl-cardiolipin synthase (EC 2.7.8.-), encoded by PPS_RS13980 or PPS_RS22230 or PPS_RS26425 or PPS_RS26850.
- Glycerol + Nicotinamide adenine dinucleotide → glycerone + proton + Nicotinamide adenine dinucleotide - reduced in the cytoplasm. Glycerol dehydrogenase (EC 1.1.1.6), encoded by PPS_RS11560 or PPS_RS11575.
- ATP + Glycerol → ADP + Glycerol 3-phosphate + proton in the cytoplasm. Glycerol Kinase (EC 2.7.1.30), encoded by PPS_RS21635.
- Dodecanoyl-ACP (n-C12:0ACP) + Glycerol 3-phosphate → 1-acyl-sn-glycerol 3-phosphate(2-) + acyl carrier protein in the cytoplasm. glycerol-3-phosphate acyltransferase (C12:0) (EC 2.3.1.15), encoded by PPS_RS05980 or (PPS_RS07960 and PPS_RS01970).
- 1-acyl-sn-glycerol 3-phosphate(2-) + Dodecanoyl-ACP (n-C12:0ACP) → acyl carrier protein + 1,2-didodecanoyl-sn-glycerol 3-phosphate in the cytoplasm. 1-tetradecanoyl-sn-glycerol 3-phosphate O-acyltransferase (n-C12:0) (EC 2.3.1.51), encoded by PPS_RS00095 or PPS_RS23225 or PPS_RS07630 or PPS_RS22260.
- CTP + proton + 1,2-didodecanoyl-sn-glycerol 3-phosphate → CDP-1,2-didodecanoylglycerol + Diphosphate in the cytoplasm. CDP-diacylglycerol synthetase (n-C12:0) (EC 2.7.7.41), encoded by PPS_RS23230 or PPS_RS06080.
- CDP-1,2-didodecanoylglycerol + Glycerol 3-phosphate → CMP + proton + Phosphatidylglycerophosphate (didodecanoyl, n-C12:0) in the cytoplasm. Phosphatidylglycerol synthase (n-C12:0) (EC 2.7.8.5), encoded by PPS_RS23205 or PPS_RS18135.
- Water + Phosphatidylglycerophosphate (didodecanoyl, n-C12:0) → Phosphatidylglycerol (didodecanoyl, n-C12:0) + hydrogenphosphate in the cytoplasm. phosphatidylglycerol phosphate phosphatase (n-C14:0) (EC 3.1.3.27), encoded by PPS_RS02660.
- CDP-1,2-didodecanoylglycerol + L-serine → CMP + proton + phosphatidylserine (didodecanoyl, n-C12:0) in the cytoplasm. Phosphatidylserine syntase (n-C12:0) (EC 2.7.8.8), encoded by PPS_RS23350.
- proton + phosphatidylserine (didodecanoyl, n-C12:0) → Carbon dioxide + phosphatidylethanolamine (didodecanoyl, n-C12:0) in the cytoplasm. Phosphatidylserine decarboxylase (n-C12:0) (EC 4.1.1.65), encoded by PPS_RS24540.
- 1-acyl-sn-glycerol 3-phosphate(2-) + Water → laurate + Glycerol 3-phosphate + proton in the cytoplasm. Lysophospholipase L1 (2-acylglycerophosphotidate, n-C12:0) (EC 3.1.1.5), encoded by PPS_RS25835 or PPS_RS20210.
- Glycerol 3-phosphate + Myristoyl-ACP (n-C14:0ACP) → 1-tetradecanoyl-sn-glycerol 3-phosphate + acyl carrier protein in the cytoplasm. glycerol-3-phosphate acyltransferase (C14:0) (EC 2.3.1.15), encoded by PPS_RS05980 or (PPS_RS01970 and PPS_RS07960).
- 1-tetradecanoyl-sn-glycerol 3-phosphate + Myristoyl-ACP (n-C14:0ACP) → acyl carrier protein + 1,2-ditetradecanoyl-sn-glycerol 3-phosphate in the cytoplasm. 1-tetradecanoyl-sn-glycerol 3-phosphate O-acyltransferase (n-C14:0) (EC 2.3.1.51), encoded by PPS_RS00095 or PPS_RS23225 or PPS_RS07630 or PPS_RS22260.
- 1-tetradecanoyl-sn-glycerol 3-phosphate + Water → Glycerol 3-phosphate + proton + tetradecanoate (n-C14:0) in the cytoplasm. Lysophospholipase L1 (2-acylglycerophosphotidate, n-C14:0) (EC 3.1.1.5), encoded by PPS_RS20210 or PPS_RS25835.
- Glycerol 3-phosphate + cis-tetradec-7-enoyl-[acyl-carrier protein] (n-C14:1) → 1-tetradec-7-enoyl-sn-glycerol 3-phosphate + acyl carrier protein in the cytoplasm. glycerol-3-phosphate acyltransferase (C14:1) (EC 2.3.1.15), encoded by PPS_RS05980 or (PPS_RS07960 and PPS_RS01970).
- 1-tetradec-7-enoyl-sn-glycerol 3-phosphate + cis-tetradec-7-enoyl-[acyl-carrier protein] (n-C14:1) → acyl carrier protein + 1,2-ditetradec-7-enoyl-sn-glycerol 3-phosphate in the cytoplasm. 1-tetradec-7-enoyl-sn-glycerol 3-phosphate O-acyltransferase (n-C14:1) (EC 2.3.1.51), encoded by PPS_RS22260 or PPS_RS07630 or PPS_RS23225 or PPS_RS00095.
- CTP + proton + 1,2-ditetradec-7-enoyl-sn-glycerol 3-phosphate → CDP-1,2-ditetradec-7-enoylglycerol + Diphosphate in the cytoplasm. CDP-diacylglycerol synthetase (n-C14:1) (EC 2.7.7.41), encoded by PPS_RS06080 or PPS_RS23230.
- CDP-1,2-ditetradec-7-enoylglycerol + Glycerol 3-phosphate → CMP + proton + Phosphatidylglycerophosphate (ditetradec-7-enoyl, n-C14:1) in the cytoplasm. Phosphatidylglycerol synthase (n-C14:1) (EC 2.7.8.5), encoded by PPS_RS18135 or PPS_RS23205.
- Water + Phosphatidylglycerophosphate (ditetradec-7-enoyl, n-C14:1) → Phosphatidylglycerol (ditetradec-7-enoyl, n-C14:1) + hydrogenphosphate in the cytoplasm. phosphatidylglycerol phosphate phosphatase (n-C14:1) (EC 3.1.3.27), encoded by PPS_RS02660.
- CDP-1,2-ditetradec-7-enoylglycerol + L-serine → CMP + proton + phosphatidylserine (ditetradec-7-enoyl, n-C14:1) in the cytoplasm. Phosphatidylserine syntase (n-C14:1) (EC 2.7.8.8), encoded by PPS_RS23350.
- proton + phosphatidylserine (ditetradec-7-enoyl, n-C14:1) → Carbon dioxide + phosphatidylethanolamine (ditetradec-7-enoyl, n-C14:1) in the cytoplasm. Phosphatidylserine decarboxylase (n-C14:1) (EC 4.1.1.65), encoded by PPS_RS24540.
- 1-tetradec-7-enoyl-sn-glycerol 3-phosphate + Water → Glycerol 3-phosphate + proton + tetradecenoate (n-C14:1) in the cytoplasm. Lysophospholipase L1 (2-acylglycerophosphotidate, n-C14:1) (EC 3.1.1.5), encoded by PPS_RS25835 or PPS_RS20210.
- Glycerol 3-phosphate + Palmitoyl-ACP (n-C16:0ACP) → 1-hexadecanoyl-sn-glycerol 3-phosphate + acyl carrier protein in the cytoplasm. glycerol-3-phosphate acyltransferase (C16:0) (EC 2.3.1.15), encoded by PPS_RS05980 or (PPS_RS07960 and PPS_RS01970).
- 1-hexadecanoyl-sn-glycerol 3-phosphate + Palmitoyl-CoA (n-C16:0CoA) → Coenzyme A + 1,2-dihexadecanoyl-sn-glycerol 3-phosphate in the cytoplasm. palmitoyl-1-acylglycerol-3-phosphate O-acyltransferase (EC 2.3.1.51), encoded by PPS_RS00095 or PPS_RS23225 or PPS_RS07630 or PPS_RS22260.
- CTP + proton + 1,2-dihexadecanoyl-sn-glycerol 3-phosphate → CDP-1,2-dihexadecanoylglycerol + Diphosphate in the cytoplasm. CDP-diacylglycerol synthetase (n-C16:0) (EC 2.7.7.41), encoded by PPS_RS23230 or PPS_RS06080.
- CDP-1,2-dihexadecanoylglycerol + Glycerol 3-phosphate → CMP + proton + Phosphatidylglycerophosphate (dihexadecanoyl, n-C16:0) in the cytoplasm. Phosphatidylglycerol synthase (n-C16:0) (EC 2.7.8.5), encoded by PPS_RS23205 or PPS_RS18135.
- Water + Phosphatidylglycerophosphate (dihexadecanoyl, n-C16:0) → Phosphatidylglycerol (dihexadecanoyl, n-C16:0) + hydrogenphosphate in the cytoplasm. phosphatidylglycerol phosphate phosphatase (n-C16:0) (EC 3.1.3.27), encoded by PPS_RS02660.
- CDP-1,2-dihexadecanoylglycerol + L-serine → CMP + proton + phosphatidylserine (dihexadecanoyl, n-C16:0) in the cytoplasm. Phosphatidylserine syntase (n-C16:0) (EC 2.7.8.8), encoded by PPS_RS23350.
- proton + phosphatidylserine (dihexadecanoyl, n-C16:0) → Carbon dioxide + phosphatidylethanolamine (dihexadecanoyl, n-C16:0) in the cytoplasm. Phosphatidylserine decarboxylase (n-C16:0) (EC 4.1.1.65), encoded by PPS_RS24540.
- 1-hexadecanoyl-sn-glycerol 3-phosphate + Palmitoyl-ACP (n-C16:0ACP) → acyl carrier protein + 1,2-dihexadecanoyl-sn-glycerol 3-phosphate in the cytoplasm. 1-hexadecanoyl-sn-glycerol 3-phosphate O-acyltransferase (n-C16:0) (EC 2.3.1.51), encoded by PPS_RS00095 or PPS_RS23225 or PPS_RS07630 or PPS_RS22260.
- 1-hexadecanoyl-sn-glycerol 3-phosphate + Water → Glycerol 3-phosphate + proton + Hexadecanoate (n-C16:0) in the cytoplasm. Lysophospholipase L1 (2-acylglycerophosphotidate, n-C16:0) (EC 3.1.1.5), encoded by PPS_RS20210 or PPS_RS25835.
- Glycerol 3-phosphate + cis-hexadec-9-enoyl-[acyl-carrier protein] (n-C16:1) → 1-hexadec-9-enoyl-sn-glycerol 3-phosphate + acyl carrier protein in the cytoplasm. glycerol-3-phosphate acyltransferase (C16:1) (EC 2.3.1.15), encoded by PPS_RS05980 or (PPS_RS01970 and PPS_RS07960).
- 1-hexadec-9-enoyl-sn-glycerol 3-phosphate + cis-hexadec-9-enoyl-[acyl-carrier protein] (n-C16:1) → acyl carrier protein + 1,2-dihexadec-9-enoyl-sn-glycerol 3-phosphate in the cytoplasm. 1-hexadec-7-enoyl-sn-glycerol 3-phosphate O-acyltransferase (n-C16:1) (EC 2.3.1.51), encoded by PPS_RS07630 or PPS_RS23225 or PPS_RS00095 or PPS_RS22260.
- CTP + proton + 1,2-dihexadec-9-enoyl-sn-glycerol 3-phosphate → CDP-1,2-dihexadec-9-enoylglycerol + Diphosphate in the cytoplasm. CDP-diacylglycerol synthetase (n-C16:1) (EC 2.7.7.41), encoded by PPS_RS06080 or PPS_RS23230.
- CDP-1,2-dihexadec-9-enoylglycerol + Glycerol 3-phosphate → CMP + proton + Phosphatidylglycerophosphate (dihexadec-9-enoyl, n-C16:1) in the cytoplasm. Phosphatidylglycerol synthase (n-C16:1) (EC 2.7.8.5), encoded by PPS_RS18135 or PPS_RS23205.
- Water + Phosphatidylglycerophosphate (dihexadec-9-enoyl, n-C16:1) → Phosphatidylglycerol (dihexadec-9-enoyl, n-C16:1) + hydrogenphosphate in the cytoplasm. phosphatidylglycerol phosphate phosphatase (n-C16:1) (EC 3.1.3.27), encoded by PPS_RS02660.
- CDP-1,2-dihexadec-9-enoylglycerol + L-serine → CMP + proton + phosphatidylserine (dihexadec-9-enoyl, n-C16:1) in the cytoplasm. Phosphatidylserine syntase (n-C16:1) (EC 2.7.8.8), encoded by PPS_RS23350.
- proton + phosphatidylserine (dihexadec-9-enoyl, n-C16:1) → Carbon dioxide + phosphatidylethanolamine (dihexadec-9enoyl, n-C16:1) in the cytoplasm. Phosphatidylserine decarboxylase (n-C16:1) (EC 4.1.1.65), encoded by PPS_RS24540.
- 1-hexadec-9-enoyl-sn-glycerol 3-phosphate + Water → Glycerol 3-phosphate + proton + Hexadecenoate (n-C16:1) in the cytoplasm. Lysophospholipase L1 (2-acylglycerophosphotidate, n-C16:1) (EC 3.1.1.5), encoded by PPS_RS20210 or PPS_RS25835.
- Glycerol 3-phosphate + Octadecanoyl-ACP (n-C18:0ACP) → 1-octadecanoyl-sn-glycerol 3-phosphate + acyl carrier protein in the cytoplasm. glycerol-3-phosphate acyltransferase (C18:0) (EC 2.3.1.15), encoded by PPS_RS05980 or (PPS_RS01970 and PPS_RS07960).
- 1-octadecanoyl-sn-glycerol 3-phosphate + Stearoyl-CoA (n-C18:0CoA) → Coenzyme A + 1,2-dioctadecanoyl-sn-glycerol 3-phosphate in the cytoplasm. stearoyl-1-acylglycerol-3-phosphate O-acyltransferase (EC 2.3.1.51), encoded by PPS_RS22260 or PPS_RS07630 or PPS_RS00095 or PPS_RS23225.
- CTP + proton + 1,2-dioctadecanoyl-sn-glycerol 3-phosphate → CDP-1,2-dioctadecanoylglycerol + Diphosphate in the cytoplasm. CDP-diacylglycerol synthetase (n-C18:0) (EC 2.7.7.41), encoded by PPS_RS23230 or PPS_RS06080.
- CDP-1,2-dioctadecanoylglycerol + Glycerol 3-phosphate → CMP + proton + Phosphatidylglycerophosphate (dioctadecanoyl, n-C18:0) in the cytoplasm. Phosphatidylglycerol synthase (n-C18:0) (EC 2.7.8.5), encoded by PPS_RS18135 or PPS_RS23205.
- Water + Phosphatidylglycerophosphate (dioctadecanoyl, n-C18:0) → Phosphatidylglycerol (dioctadecanoyl, n-C18:0) + hydrogenphosphate in the cytoplasm. phosphatidylglycerol phosphate phosphatase (n-C18:0) (EC 3.1.3.27), encoded by PPS_RS02660.
- CDP-1,2-dioctadecanoylglycerol + L-serine → CMP + proton + phosphatidylserine (dioctadecanoyl, n-C18:0) in the cytoplasm. Phosphatidylserine syntase (n-C18:0) (EC 2.7.8.8), encoded by PPS_RS23350.
- proton + phosphatidylserine (dioctadecanoyl, n-C18:0) → Carbon dioxide + phosphatidylethanolamine (dioctadecanoyl, n-C18:0) in the cytoplasm. Phosphatidylserine decarboxylase (n-C18:0) (EC 4.1.1.65), encoded by PPS_RS24540.
- 1-octadecanoyl-sn-glycerol 3-phosphate + Octadecanoyl-ACP (n-C18:0ACP) → acyl carrier protein + 1,2-dioctadecanoyl-sn-glycerol 3-phosphate in the cytoplasm. 1-octadecanoyl-sn-glycerol 3-phosphate O-acyltransferase (n-C18:0) (EC 2.3.1.51), encoded by PPS_RS22260 or PPS_RS23225 or PPS_RS00095 or PPS_RS07630.
- 1-octadecanoyl-sn-glycerol 3-phosphate + Water → Glycerol 3-phosphate + proton + octadecanoate (n-C18:0) in the cytoplasm. Lysophospholipase L1 (2-acylglycerophosphotidate, n-C18:0) (EC 3.1.1.5), encoded by PPS_RS20210 or PPS_RS25835.
- Glycerol 3-phosphate + cis-octadec-11-enoyl-[acyl-carrier protein] (n-C18:1) → 1-octadec-11-enoyl-sn-glycerol 3-phosphate + acyl carrier protein in the cytoplasm. glycerol-3-phosphate acyltransferase (C18:1) (EC 2.3.1.15), encoded by PPS_RS05980 or (PPS_RS01970 and PPS_RS07960).
- 1-octadec-11-enoyl-sn-glycerol 3-phosphate + cis-octadec-11-enoyl-[acyl-carrier protein] (n-C18:1) → acyl carrier protein + 1,2-dioctadec-11-enoyl-sn-glycerol 3-phosphate in the cytoplasm. 1-octadec-7-enoyl-sn-glycerol 3-phosphate O-acyltransferase (n-C18:1) (EC 2.3.1.51), encoded by PPS_RS22260 or PPS_RS23225 or PPS_RS00095 or PPS_RS07630.
- CTP + proton + 1,2-dioctadec-11-enoyl-sn-glycerol 3-phosphate → CDP-1,2-dioctadec-11-enoylglycerol + Diphosphate in the cytoplasm. CDP-diacylglycerol synthetase (n-C18:1) (EC 2.7.7.41), encoded by PPS_RS23230 or PPS_RS06080.
- CDP-1,2-dioctadec-11-enoylglycerol + Glycerol 3-phosphate → CMP + proton + Phosphatidylglycerophosphate (dioctadec-11-enoyl, n-C18:1) in the cytoplasm. Phosphatidylglycerol synthase (n-C18:1) (EC 2.7.8.5), encoded by PPS_RS23205 or PPS_RS18135.
- Water + Phosphatidylglycerophosphate (dioctadec-11-enoyl, n-C18:1) → Phosphatidylglycerol (dioctadec-11-enoyl, n-C18:1) + hydrogenphosphate in the cytoplasm. phosphatidylglycerol phosphate phosphatase (n-C18:1) (EC 3.1.3.27), encoded by PPS_RS02660.
- CDP-1,2-dioctadec-11-enoylglycerol + L-serine → CMP + proton + phosphatidylserine (dioctadec-11-enoyl, n-C18:1) in the cytoplasm. Phosphatidylserine syntase (n-C18:1) (EC 2.7.8.8), encoded by PPS_RS23350.
- proton + phosphatidylserine (dioctadec-11-enoyl, n-C18:1) → Carbon dioxide + phosphatidylethanolamine (dioctadec-11-enoyl, n-C18:1) in the cytoplasm. Phosphatidylserine decarboxylase (n-C18:1) (EC 4.1.1.65), encoded by PPS_RS24540.
- 1-octadec-11-enoyl-sn-glycerol 3-phosphate + Water → Glycerol 3-phosphate + proton + octadecenoate (n-C18:1) in the cytoplasm. Lysophospholipase L1 (2-acylglycerophosphotidate, n-C18:1) (EC 3.1.1.5), encoded by PPS_RS25835 or PPS_RS20210.
- fa4coa,Anteiso-C15:0 CoA Anteisopentadecanoyl-CoA + Glycerol 3-phosphate + proton → 1-anteisopentadecanoyl-sn-glycerol 3-phosphate (12-methyl-tetradecanoyl, anteiso-C15) + Coenzyme A in the cytoplasm. anteisopentadecanoyl-glycerol-3-phosphate O-acyltransferase (EC 2.3.1.15), encoded by PPS_RS05980 or (PPS_RS01970 and PPS_RS07960).
- 1-anteisopentadecanoyl-sn-glycerol 3-phosphate (12-methyl-tetradecanoyl, anteiso-C15) + fa4coa,Anteiso-C15:0 CoA Anteisopentadecanoyl-CoA → Coenzyme A + proton + 1,2-dianteisopentadecanoyl-sn-glycerol 3-phosphate (12-methyl-tetradecanoyl, anteiso-C15) in the cytoplasm. anteisopentadecanoyl-1-acylglycerol-3-phosphate O-acyltransferase (EC 2.3.1.51), encoded by PPS_RS00095 or PPS_RS23225 or PPS_RS07630 or PPS_RS22260.
- CTP + proton + 1,2-dianteisopentadecanoyl-sn-glycerol 3-phosphate (12-methyl-tetradecanoyl, anteiso-C15) → CDP-1,2-dianteisopentadecanoylglycerol (12-methyl-tetradecanoyl, anteiso-C15) + Diphosphate in the cytoplasm. anteisopentadecanoyl-phosphatidate cytidylyltransferase (EC 2.7.7.41), encoded by PPS_RS23230 or PPS_RS06080.
- CDP-1,2-dianteisopentadecanoylglycerol (12-methyl-tetradecanoyl, anteiso-C15) + Glycerol 3-phosphate → CMP + proton + Phosphatidylglycerophosphate (12-methyl-tetradecanoyl, anteiso-C15) in the cytoplasm. anteisopentadecanoyl-CDPdiacylglycerolsn-glycerol-3-phosphate 3-phosphatidyltransferase (EC 2.7.8.5), encoded by PPS_RS18135 or PPS_RS23205.
- Water + Phosphatidylglycerophosphate (12-methyl-tetradecanoyl, anteiso-C15) → Phosphatidylglycerol (12-methyl-tetradecanoyl, anteiso-C15) + hydrogenphosphate in the cytoplasm. anteisopentadecanoyl-Phosphatidylglycerophosphate phosphohydrolase (EC 3.1.3.27), encoded by PPS_RS02660.
- CDP-1,2-dianteisopentadecanoylglycerol (12-methyl-tetradecanoyl, anteiso-C15) + L-serine → CMP + proton + Phosphatidylserine (12-methyl-tetradecanoyl, anteiso-C15) in the cytoplasm. anteisopentadecanoyl-CDPdiacylglycerol-serine O-phosphatidyltransferase (EC 2.7.8.8), encoded by PPS_RS23350.
- proton + Phosphatidylserine (12-methyl-tetradecanoyl, anteiso-C15) → Carbon dioxide + Phosphatidylethanolamine (12-methyl-tetradecanoyl, anteiso-C15) in the cytoplasm. anteisopentadecanoyl-phosphatidylserine decarboxylase (EC 4.1.1.65), encoded by PPS_RS24540.
- fa12coa,Anteiso-C17:0 CoA Anteisoheptadecanoyl-CoA + Glycerol 3-phosphate → 1-anteisoheptadecanoyl-sn-glycerol 3-phosphate (14-methyl-hexadecanoyl, anteiso-C17) + Coenzyme A in the cytoplasm. anteisoheptadecanoyl-glycerol-3-phosphate O-acyltransferase (EC 2.3.1.15), encoded by PPS_RS05980 or (PPS_RS01970 and PPS_RS07960).
- 1-anteisoheptadecanoyl-sn-glycerol 3-phosphate (14-methyl-hexadecanoyl, anteiso-C17) + fa12coa,Anteiso-C17:0 CoA Anteisoheptadecanoyl-CoA → Coenzyme A + 1,2-dianteisoheptadecanoyl-sn-glycerol 3-phosphate (14-methyl-hexadecanoyl, anteiso-C17) in the cytoplasm. anteisoheptadecanoyl-1-acylglycerol-3-phosphate O-acyltransferase (EC 2.3.1.51), encoded by PPS_RS00095 or PPS_RS23225 or PPS_RS07630 or PPS_RS22260.
- CTP + proton + 1,2-dianteisoheptadecanoyl-sn-glycerol 3-phosphate (14-methyl-hexadecanoyl, anteiso-C17) → CDP-1,2-dianteisoheptadecanoylglycerol (14-methyl-hexadecanoyl, anteiso-C17) + Diphosphate in the cytoplasm. anteisoheptadecanoyl-phosphatidate cytidylyltransferase (EC 2.7.7.41), encoded by PPS_RS06080 or PPS_RS23230.
- CDP-1,2-dianteisoheptadecanoylglycerol (14-methyl-hexadecanoyl, anteiso-C17) + Glycerol 3-phosphate → CMP + proton + Phosphatidylglycerophosphate (14-methyl-hexadecanoyl, anteiso-C17) in the cytoplasm. anteisoheptadecanoyl-CDPdiacylglycerolsn-glycerol-3-phosphate 3-phosphatidyltransferase (EC 2.7.8.5), encoded by PPS_RS23205 or PPS_RS18135.
- Water + Phosphatidylglycerophosphate (14-methyl-hexadecanoyl, anteiso-C17) → Phosphatidylglycerol (14-methyl-hexadecanoyl, anteiso-C17) + hydrogenphosphate in the cytoplasm. anteisoheptadecanoyl-Phosphatidylglycerophosphate phosphohydrolase (EC 3.1.3.27), encoded by PPS_RS02660.